Gut microbiome atlas model msp_0138: Purine metabolism
Organism: Bifidobacterium pseudocatenulatum (metagenomic species pangenome msp_0138)
62 reactions.
The model file names no subsystems; reactions are grouped by the subsystem or pathway that their identifiers have in BiGG, VMH, KEGG or MetaCyc, so a group may be only a fragment of its pathway.

reaction | equation | compartment | EC | gene rule | PMID
ATP phosphohydrolase (protein-secreting) | H2O + ATP => ADP + Phosphate + H+ | cytosol | 3.6.1.3, 3.6.1.5, 3.6.1.8, 3.6.1.15, 3.6.3.1, 3.6.3.2, 3.6.3.3, 3.6.3.4, 3.6.3.5, 3.6.3.6, 3.6.3.7, 3.6.3.8, 3.6.3.9, 3.6.3.10, 3.6.3.11, 3.6.3.12, 3.6.3.14, 3.6.3.15, 3.6.3.16, 3.6.3.17, 3.6.3.18, 3.6.3.19, 3.6.3.20, 3.6.3.21, 3.6.3.22, 3.6.3.23, 3.6.3.24, 3.6.3.25, 3.6.3.26, 3.6.3.27, 3.6.3.28, 3.6.3.29, 3.6.3.30, 3.6.3.31, 3.6.3.32, 3.6.3.33, 3.6.3.34, 3.6.3.35, 3.6.3.36, 3.6.3.37, 3.6.3.38, 3.6.3.39, 3.6.3.40, 3.6.3.41, 3.6.3.42, 3.6.3.43, 3.6.3.44, 3.6.3.46, 3.6.3.47, 3.6.3.48, 3.6.3.49, 3.6.3.50, 3.6.3.51, 3.6.3.52, 3.6.3.53, 3.6.4.1, 3.6.4.2, 3.6.4.3, 3.6.4.4, 3.6.4.5, 3.6.4.6, 3.6.4.7, 3.6.4.8, 3.6.4.9, 3.6.4.10, 3.6.4.11, 3.6.1.- | - | -
ATP pyrophosphate-lyase (cyclizing) | ATP => PPi + cAMP | cytosol | 4.6.1.1 | - | -
Adenosine 3',5'-phosphate 5'-nucleotidohydrolase | H2O + cAMP => AMP | cytosol | 3.1.4.17 | - | -
ATP:AMP phosphotransferase | ATP + AMP <=> 2 ADP | cytosol | 2.7.4.3 | - | -
ATP:carbamate phosphotransferase | ATP + CO2 + NH3 <=> ADP + H+ + Carbamoylphosphate | cytosol | 2.7.2.2 | - | -
Adenosine 5'-monophosphate phosphohydrolase | H2O + AMP => Phosphate + H+ + Adenosine | cytosol | 3.1.3.5, 3.1.3.5 | - | -
ATP:adenosine 5'-phosphotransferase | ATP + Adenosine => ADP + AMP | cytosol | 2.7.1.20, 2.7.1.74 | - | -
Adenosine ribohydrolase | H2O + Adenosine <=> D-Ribose + Adenine | cytosol | 3.2.2.1, 3.2.2.7, 3.2.2.8 | - | -
Guanosine ribohydrolase | H2O + Guanosine <=> D-Ribose + Guanine | cytosol | 3.2.2.1, 3.2.2.8 | - | -
Inosine ribohydrolase | H2O + Inosine <=> D-Ribose + HYXN | cytosol | 3.2.2.1, 3.2.2.2, 3.2.2.8 | - | -
Xanthosine ribohydrolase | H2O + Xanthosine <=> D-Ribose + XAN | cytosol | 3.2.2.1, 3.2.2.8 | - | -
XMP:pyrophosphate phosphoribosyltransferase | PRPP + XAN => PPi + XMP | cytosol | 2.4.2.22, 2.4.2.8 | - | -
IMP:NAD+ oxidoreductase | H2O + NAD + IMP <=> NADH + H+ + XMP | cytosol | 1.1.1.205 | - | -
Xanthosine-5'-phosphate:ammonia ligase (AMP-forming) | ATP + NH3 + XMP <=> PPi + AMP + H+ + GMP | cytosol | 6.3.4.1, 6.3.5.2 | - | -
ATP:(d)GMP phosphotransferase | ATP + GMP <=> ADP + GDP | cytosol | 2.7.4.8 | - | -
Guanosine 5'-monophosphate phosphohydrolase | H2O + GMP => Phosphate + H+ + Guanosine | cytosol | 3.1.3.5, 3.1.3.5 | - | -
Xanthosine-5'-phosphate:L-glutamine amido-ligase (AMP-forming) | H2O + ATP + L-Glutamine + XMP => PPi + AMP + L-Glutamate + H+ + GMP | cytosol | 6.3.5.2 | - | -
Xanthosine 5'-phosphate phosphohydrolase | H2O + XMP => Phosphate + H+ + Xanthosine | cytosol | 3.1.3.5, 3.1.3.5 | - | -
IMP:pyrophosphate phosphoribosyltransferase | PRPP + HYXN => PPi + IMP | cytosol | 2.4.2.8 | - | -
Inosine 5'-monophosphate phosphohydrolase | H2O + IMP => Phosphate + H+ + Inosine | cytosol | 3.1.3.5, 3.1.3.5 | - | -
IMP 1,2-hydrolase (decyclizing) | H2O + IMP <=> FAICAR | cytosol | 3.5.4.10 | - | -
IMP:L-aspartate ligase (GDP-forming) | GTP + L-Aspartate + IMP <=> Phosphate + GDP + 2 H+ + Adenylosuccinate | cytosol | 6.3.4.4 | - | -
N6-(1,2-Dicarboxyethyl)AMP AMP-lyase | Adenylosuccinate <=> AMP + Fumarate | cytosol | 4.3.2.2 | - | -
1-(5'-Phosphoribosyl)-5-amino-4-(N-succinocarboxamide)-imidazole | SAICAR <=> Fumarate + AICAR | cytosol | 4.3.2.2 | - | -
10-Formyltetrahydrofolate:5'-phosphoribosyl-5-amino-4- | 10-Formyltetrahydrofolate + AICAR => Tetrahydrofolate + FAICAR | cytosol | 2.1.2.3 | - | -
GMP:pyrophosphate phosphoribosyltransferase | PRPP + Guanine => PPi + GMP | cytosol | 2.4.2.7, 2.4.2.8, 2.4.2.22 | - | -
Deoxyguanosine:orthophosphate ribosyltransferase | Phosphate + H+ + Deoxyguanosine <=> Guanine + deoxyribose-1-phosphate | cytosol | 2.4.2.1, 2.4.2.4 | - | -
AMP:pyrophosphate phosphoribosyltransferase | PRPP + Adenine => PPi + AMP | cytosol | 2.4.2.7, 2.4.2.8 | - | -
Adenine aminohydrolase | H2O + H+ + Adenine => NH3 + HYXN | cytosol | 3.5.4.2 | - | -
P1,P4-Bis(5'-adenosyl) tetraphosphate nucleotidohydrolase | H2O + AppppA => ATP + AMP | cytosol | 3.6.1.17 | - | -
Guanosine 5'-triphosphate pyrophosphohydrolase | H2O + GTP => PPi + GMP | cytosol | 3.6.1.8, 3.6.1.19 | - | -
ATP:GTP 3'-pyrophosphotransferase | ATP + GTP => AMP + Guanosine 5'-triphosphate,3'-diphosphate | cytosol | 2.7.6.5 | - | -
Guanosine 3'-diphosphate 5'-triphosphate 5'-phosphohydrolase | H2O + Guanosine 5'-triphosphate,3'-diphosphate => Phosphate + H+ + Guanosine 3',5'-bis(diphosphate) | cytosol | 3.6.1.11, 3.6.1.40 | - | -
GTP:pyruvate O2-phosphotransferase | GDP + Phosphoenolpyruvate => Pyruvate + GTP | cytosol | 2.7.1.40 | - | -
GTP pyrophosphate-lyase (cyclizing) | GTP => PPi + cGMP | cytosol | 4.6.1.1, 4.6.1.2 | - | -
ATP:adenylylsulfate 3'-phosphotransferase | ATP + APS => ADP + 3-phosphoadenylylsulfate | cytosol | 2.7.1.25 | - | -
Inosine 5'-triphosphate pyrophosphohydrolase | H2O + ITP => PPi + IMP | cytosol | 3.6.1.8, 3.6.1.19 | - | -
ADPribose ribophosphohydrolase | H2O + ADPribose => AMP + ribose-5-phosphate | cytosol | 3.6.1.13 | - | -
5-Phosphoribosylamine:pyrophosphate phosphoribosyltransferase | H2O + L-Glutamine + PRPP => PPi + L-Glutamate + 5-Phosphoribosylamine | cytosol | 2.4.2.14 | - | -
5-Phospho-D-ribosylamine:glycine ligase (ADP-forming) | ATP + Glycine + 5-Phosphoribosylamine => ADP + Phosphate + H+ + GAR | cytosol | 6.3.4.13 | - | -
10-Formyltetrahydrofolate:5'-phosphoribosylglycinamide | 10-Formyltetrahydrofolate + GAR => H+ + Tetrahydrofolate + N-Formyl-GAR | cytosol | 2.1.2.2 | - | -
5'-Phosphoribosylformylglycinamide:L-glutamine amido-ligase | H2O + ATP + L-Glutamine + N-Formyl-GAR => ADP + Phosphate + L-Glutamate + H+ + 5'-Phosphoribosylformylglycinamidine | cytosol | 6.3.5.3 | - | -
2-(Formamido)-N1-(5-phosphoribosyl)acetamidine cyclo-ligase | ATP + 5'-Phosphoribosylformylglycinamidine <=> ADP + Phosphate + H+ + AIR | cytosol | 6.3.3.1 | - | -
5-amino-1-(5-phospho-D-ribosyl)imidazole:carbon-dioxide ligase | ATP + H2CO3 + AIR => ADP + Phosphate + 2 H+ + 5-phosphoribosyl-5-carboxyaminoimidazole | cytosol | 6.3.4.18 | - | -
P1,P4-Bis(5'-nucleosyl)-tetraphosphate nucleotidohydrolase | H2O + GppppG => GTP + GMP | cytosol | 3.6.1.17 | - | -
P1,P4-Bis(5'-nucleosyl)-tetraphosphate nucleotidohydrolase | H2O + XppppX => XMP + XTP | cytosol | 3.6.1.17 | - | -
XTP pyrophosphohydrolase | H2O + XTP => PPi + XMP | cytosol | 3.6.1.19 | - | -
2'-Deoxyinosine-5'-triphosphate pyrophosphohydrolase | H2O + dITP => PPi + dIMP | cytosol | 3.6.1.19 | - | -
2',3'-Cyclic AMP 3'-nucleotidohydrolase | H2O + 2',3'-Cyclic AMP => 3'-AMP | cytosol | 3.1.4.16 | - | -
3'-Adenosine monophosphate phosphohydrolase | H2O + 3'-AMP => Phosphate + H+ + Adenosine | cytosol | 3.1.3.6 | - | -
1-(5'-Phosphoribosyl)-5-amino-4-imidazolecarboxamide:pyrophosphate | PRPP + 5-Amino-4-imidazolecarboxyamide => PPi + AICAR | cytosol | 2.4.2.7 | - | -
1-(5-Phosphoribosyl)-5-amino-4-carboxyimidazole:L-aspartate ligase | ATP + L-Aspartate + 5'-Phosphoribosyl-4-carboxy-5-aminoimidazole => ADP + Phosphate + 2 H+ + SAICAR | cytosol | 6.3.2.6 | - | -
2',3'-Cyclic GMP 3'-nucleotidohydrolase | H2O + 2',3'-Cyclic GMP => Gp | cytosol | 3.1.4.16 | - | -
Guanosine 3'-phosphate phosphohydrolase | H2O + Gp => Phosphate + H+ + Guanosine | cytosol | 3.1.3.6 | - | -
5-carboxyamino-1-(5-phospho-D-ribosyl)imidazole carboxymutase | 5'-Phosphoribosyl-4-carboxy-5-aminoimidazole => H+ + 5-phosphoribosyl-5-carboxyaminoimidazole | cytosol | 5.4.99.18 | - | -
Ribonucleotide reductase: GDP | GDP + trdrd => H2O + dGDP + trdox | cytosol | 1.17.4.1 | - | -
dATP:pyruvate O2-phosphotransferase | Phosphoenolpyruvate + dGDP => Pyruvate + dGTP | cytosol | 2.7.1.40 | - | -
2'-Deoxyguanosine 5'-triphosphate pyrophosphohydrolase | H2O + dGTP => PPi + dGMP | cytosol | 3.6.1.19 | - | -
2'-Deoxyguanosine 5'-monophosphate phosphohydrolase | H2O + dGMP => Phosphate + H+ + Deoxyguanosine | cytosol | 3.1.3.5, 3.1.3.5 | - | -
dGTP triphosphohydrolase | H+ + Deoxyguanosine + Triphosphate => H2O + dGTP | cytosol | 3.1.5.1 | - | -
ATP:(d)GMP phosphotransferase | ATP + dGMP <=> ADP + dGDP | cytosol | 2.7.4.12, 2.7.4.8 | - | -
Ribonucleotide reductase: GTP | GTP + trdrd => H2O + dGTP + trdox | cytosol | 1.17.4.2 | - | -